1316412.3 (emmamglass/PATHGENN): Streptomycin biosynthesis
Organism: Streptococcus sp. HSISS3
6 reactions and 8 genes.
The model file names no subsystems; reactions are grouped by the subsystem or pathway that their identifiers have in BiGG, VMH, KEGG or MetaCyc, so a group may be only a fragment of its pathway.
Gene identifiers with a prefix, such as lcr:LCRIS_00900, appear to be sequence matches in KEGG and can belong to other species.

reaction | equation | compartment | EC | gene rule | PMID
rxn34232_c: Hexokinase | ATP + D-Glucose <=> ADP + H+ + D-glucose-6-phosphate | cytosol | 2.7.1.1, 2.7.1.2 | lcr:LCRIS_00900 or ssr:SALIVB_1305 or lam:LA2_04665 | -
rxn33715_c: Dttp:Alpha-D-Glucose-1-Phosphate Thymidylyltransferase | Glucose-1-phosphate + TTP <=> PPi + dTDPglucose | cytosol | 2.7.7.24 | ssr:SALIVB_1259 | -
rxn33182_c: Dtdp-Glucose 4,6-Dehydratase | dTDPglucose => dTDP-4-oxo-6-deoxy-D-glucose + H2O | cytosol | 4.2.1.46 | ssr:SALIVB_1257 | -
rxn02000_c: dTDP-4-dehydro-6-deoxy-D-glucose 3,5-epimerase | dTDP-4-oxo-6-deoxy-D-glucose <=> dTDP-4-oxo-L-rhamnose | cytosol | 5.1.3.13 | strs:SSAL8618_04410 | -
rxn32259_c: Dtdp-4-Dehydrorhamnose Reductase | dTDP-4-oxo-L-rhamnose + NADPH + H+ <=> dTDP-rhamnose + NADP | cytosol | 1.1.1.133 | stf:Ssal_00595 | -
rxn28001_c: Myo-Inositol-1(Or 4)-Monophosphatase | Inositol 3-phosphate + H2O => Phosphate + L-Inositol | cytosol | 3.1.3.25 | ssah:HSISS4_00941 | -